ecoli_k12_genome (kshitijtandon/fisabio-gapseq-workshop): L-phenylalanine biosynthesis II
Organism: an organism or community that the file does not name
3 reactions and 2 genes.

- H+ + Pretyrosine => H2O + CO2 + L-Phenylalanine in the cytosol. L-arogenate hydro-lyase (decarboxylating; L-phenylalanine-forming) (EC 4.2.1.51), encoded by NP_417090.1.
- Chorismate => Prephenate in the cytosol. Chorismate pyruvatemutase (EC 5.4.99.5), encoded by NP_417090.1 or NP_417091.1.
- H+ + Prephenate => H2O + CO2 + Phenylpyruvate in the cytosol. prephenate hydro-lyase (decarboxylating; phenylpyruvate-forming) (EC 4.2.1.51), encoded by NP_417090.1.